Pathway: Nitrogen metabolism - Xanthomonas sp. CPBF 426
KEGG pathway xaz00910
Organism: Xanthomonas sp. CPBF 426 (Prokaryotes > Bacteria > other Gammaproteobacteria > Xanthomonas)
The steps and any description are KEGG's general ones. This genome's genes are matched to them by orthology.
Only part of this genome's gene assignments is listed here.
Class: Metabolism > Energy metabolism

[Assimilatory nitrate reduction, nitrate => ammonia (module M00531, complete in this genome)]
1. Nitrate => Nitrite. Reaction R00791 or R00794 or R00796 or R00798.
2. Nitrite => Ammonia. Ammonia + 3 NAD+ + 2 H2O <=> Nitrite + 3 NADH + 3 H+ (R00787, EC 1.7.1.4). Catalysed by nitrite reductase [NAD(P)H] small subunit: nirD (XSP_002081); nitrite reductase [NAD(P)H] large subunit: XSP_002080. Alternatively: Ammonia + 3 NADP+ + 2 H2O <=> Nitrite + 3 NADPH + 3 H+ (R00789, EC 1.7.1.4). Catalysed by nitrite reductase [NAD(P)H] small subunit: nirD; nitrite reductase [NAD(P)H] large subunit: XSP_002080.

[Further reactions]
L-Glutamate <=> Ammonia. L-Glutamate + NADP+ + H2O <=> 2-Oxoglutarate + Ammonia + NADPH + H+ (R00248, EC 1.4.1.13). Catalysed by glutamate synthase (NADPH) large chain: gltB (XSP_000033).
L-Glutamine => L-Glutamate. 2 L-Glutamate + NADP+ <=> L-Glutamine + 2-Oxoglutarate + NADPH + H+ (R00114, EC 1.4.1.13). Catalysed by glutamate synthase (NADPH) large chain: gltB.

[Modules complete in this genome]
Assimilatory nitrate reduction, nitrate => ammonia (M00531)
